Nicotinate and nicotinamide metabolism in Mycoplasma gallisepticum (strain R(low / passage 15 / clone 2))
Subsystem of Path2Models BMID000000141030, a genome-scale metabolic model of Mycoplasma gallisepticum (strain R(low / passage 15 / clone 2)). It holds 6 reactions and 3 genes.
The model assigns no subsystems; reactions are grouped by the KEGG pathway of their KEGG reaction, so a group may be only a fragment of its pathway. Arrows are two-way because the pipeline did not curate directions.

reaction | equation | compartment | EC | gene rule | PMID
Nicotinate D-ribonucleoside:orthophosphate ribosyltransferase | H(+) + nicotinate + alpha-D-ribose 1-phosphate(2-) <=> beta-D-ribosylnicotinate + phosphate | intracellular | 2.4.2.1 | MGA_0364 | -
ATP:nicotinamide-nucleotide adenylyltransferase | H(+) + nicotinate beta-D-ribonucleotide + ATP <=> diphosphate(3-) + deamido-NAD(2-) | intracellular | 2.7.7.1, 2.7.7.18 | MGA_0052 | -
ATP:nicotinamide-nucleotide adenylyltransferase | H(+) + ATP + beta-nicotinamide D-ribonucleotide <=> diphosphate(3-) + NAD(+) | intracellular | 2.7.7.1, 2.7.7.18 | MGA_0052 | -
ATP:NAD+ 2'-phosphotransferase | H(+) + NADP(+) + ADP <=> ATP + NAD(+) | intracellular | 2.7.1.23 | MGA_0291 | -
NADPH:NAD+ oxidoreductase | NADPH + NAD(+) <=> NADH(2-) + NADP(+) | intracellular | 1.6.1.1, 1.6.1.2 | MGA_0291 | -
N-Ribosylnicotinamide:orthophosphate ribosyltransferase | H(+) + nicotinamide + alpha-D-ribose 1-phosphate(2-) <=> beta-nicotinamide D-riboside + phosphate | intracellular | 2.4.2.1 | MGA_0364 | -

Genes: MGA_0364, MGA_0052, MGA_0291